Pathway: Metabolic pathways - Methylorubrum extorquens CM4 (part 7 of 9)
KEGG pathway mch01100
Organism: Methylorubrum extorquens CM4 (Prokaryotes > Bacteria > Alphaproteobacteria > Methylorubrum)
Projected from a reference pathway through KEGG orthologs, so not all of it need apply to this organism.

Further reactions
* 3-Sulfinylpyruvate <=> 3-Sulfino-L-alanine. 3-Sulfino-L-alanine + 2-Oxoglutarate <=> 3-Sulfinylpyruvate + L-Glutamate (R02619, EC 2.6.1.1). Catalysed by aspartate aminotransferase: Mchl_2344.
* L-Cysteine + [Enzyme]-cysteine <=> [Enzyme]-S-sulfanylcysteine. [Enzyme]-cysteine + L-Cysteine <=> [Enzyme]-S-sulfanylcysteine + L-Alanine (R07460, EC 2.8.1.7). Catalysed by cysteine desulfurase: Mchl_4344.
* Sulfoacetaldehyde <=> Acetyl phosphate. Sulfoacetaldehyde + Orthophosphate <=> Acetyl phosphate + Sulfite (R05651, EC 2.3.3.15). Catalysed by sulfoacetaldehyde acetyltransferase: Mchl_4214.
* Mercaptopyruvate <=> L-Cysteine. L-Cysteine + 2-Oxoglutarate <=> Mercaptopyruvate + Glutamate (R00896, EC 2.6.1.1). Catalysed by aspartate aminotransferase: Mchl_2344.
* Phosphoenolpyruvate <=> Pyruvate. Nucleoside triphosphate + Pyruvate <=> NDP + Phosphoenolpyruvate (R02320, EC 2.7.1.40). Catalysed by pyruvate kinase: Mchl_1043, Mchl_2971.
* Oxaloacetate <=> L-Aspartate. L-Aspartate + H2O + Oxygen <=> Oxaloacetate + Ammonia + Hydrogen peroxide (R00357, EC 1.4.3.16). Catalysed by L-aspartate oxidase: Mchl_2871.
* Glyoxylate <=> Glycolate. Glycolate + NAD+ <=> Glyoxylate + NADH + H+ (R00717, EC 1.1.1.26, 1.1.1.29). Catalysed by glyoxylate reductase: Mchl_0454; glycerate dehydrogenase: Mchl_2132.
* 2-Oxoglutarate <=> Succinyl-CoA. 2-Oxoglutarate + CoA + NAD+ <=> Succinyl-CoA + CO2 + NADH + H+ (R08549, EC 1.2.1.105). Catalysed by 2-oxoglutarate dehydrogenase E1 component: Mchl_1928; dihydrolipoyl dehydrogenase: Mchl_1930, Mchl_3018, Mchl_4448; 2-oxoglutarate dehydrogenase E2 component (dihydrolipoamide succinyltransferase): Mchl_1929.
* D-Glutamate <=> D-Glutamine. D-Glutamine + H2O <=> D-Glutamate + Ammonia (R01579, EC 3.5.1.2). Catalysed by glutaminase: Mchl_2652; phosphoribosylformylglycinamidine synthase subunit PurQ / glutaminase: Mchl_0610.
* 5'-Methylthioadenosine <=> 5'-S-Methyl-5'-thioinosine. 5'-Methylthioadenosine + H2O <=> 5'-S-Methyl-5'-thioinosine + Ammonia (R09660, EC 3.5.4.31). Catalysed by 5-methylthioadenosine/S-adenosylhomocysteine deaminase: Mchl_2068.
* 2-Hydroxy-6-oxoocta-2,4,7-trienoate <=> 3-Vinylcatechol. 3-Vinylcatechol + Oxygen <=> 2-Hydroxy-6-oxoocta-2,4,7-trienoate (R05404, EC 1.13.11.2). Catalysed by catechol 2,3-dioxygenase: Mchl_4428.
* 2-Methylpropanoyl-CoA <=> 2-Methylprop-2-enoyl-CoA. 2-Methylpropanoyl-CoA + Acceptor <=> 2-Methylprop-2-enoyl-CoA + Reduced acceptor (R02661, EC 1.3.8.7). Catalysed by acyl-CoA dehydrogenase: Mchl_5058.
* 2-Methylprop-2-enoyl-CoA <=> (S)-3-Hydroxyisobutyryl-CoA. 2-Methylprop-2-enoyl-CoA + H2O <=> (S)-3-Hydroxyisobutyryl-CoA (R04224, EC 4.2.1.17). Catalysed by 3-hydroxyacyl-CoA dehydrogenase / enoyl-CoA hydratase / 3-hydroxybutyryl-CoA epimerase: Mchl_3565.
* (S)-3-Hydroxyisobutyrate <=> (S)-Methylmalonate semialdehyde. (S)-3-Hydroxyisobutyrate + NAD+ <=> (S)-Methylmalonate semialdehyde + NADH + H+ (R05066, EC 1.1.1.31). Catalysed by 3-hydroxyisobutyrate dehydrogenase: Mchl_2880.
* (S)-Methylmalonate semialdehyde <=> Propanoyl-CoA. (S)-Methylmalonate semialdehyde + CoA + NAD+ <=> Propanoyl-CoA + CO2 + NADH + H+ (R00935, EC 1.2.1.27). Catalysed by malonate-semialdehyde dehydrogenase (acetylating) / methylmalonate-semialdehyde dehydrogenase: Mchl_1444.
* (S)-Methylmalonate semialdehyde <=> L-3-Aminoisobutanoate. L-Alanine + (S)-Methylmalonate semialdehyde <=> Pyruvate + L-3-Aminoisobutanoate (R04187, EC 2.6.1.18). Catalysed by beta-alanine--pyruvate transaminase: Mchl_1456.
* Phosphatidylcholine <=> Phosphatidate. Phosphatidylcholine + H2O <=> Phosphatidate + Choline (R01310, EC 3.1.4.4). Catalysed by phospholipase D1/2: Mchl_0043.
* D-Phenylalanine <=> Phenylpyruvate. D-Phenylalanine + 2-Oxoglutarate <=> Phenylpyruvate + D-Glutamate (R01582, EC 2.6.1.21). Catalysed by D-alanine transaminase: Mchl_0960.
* 2-Phenylacetamide <=> Phenylacetic acid. 2-Phenylacetamide + H2O <=> Phenylacetic acid + Ammonia (R02540, EC 3.5.1.4). Catalysed by amidase: Mchl_1564, Mchl_3681.
* 3-Fumarylpyruvate <=> Fumarate + Pyruvate. 3-Fumarylpyruvate + H2O <=> Fumarate + Pyruvate (R01085, EC 3.7.1.20). Catalysed by fumarylpyruvate hydrolase: Mchl_3783.
* L-Phenylalanine <=> N-Acetyl-L-phenylalanine. Acetyl-CoA + L-Phenylalanine <=> CoA + N-Acetyl-L-phenylalanine (R00693, EC 2.3.1.53). Catalysed by L-phenylalanine/L-methionine N-acetyltransferase: Mchl_4060.
* Mandelonitrile <=> Prunasin. Prunasin + H2O <=> Mandelonitrile + D-Glucose (R02558, EC 3.2.1.21). Catalysed by beta-glucosidase: Mchl_2737.
* Prunasin <=> Amygdalin. Prunasin + D-Glucose <=> Amygdalin + H2O (R02985, EC 3.2.1.21). Catalysed by beta-glucosidase: Mchl_2737.
* Quercetin <=> Isoquercitrin. Isoquercitrin + H2O <=> Quercetin + beta-D-Glucose (R13065, EC 3.2.1.21). Catalysed by beta-glucosidase: Mchl_2737.
* Itaconate <=> Itaconyl-CoA. ATP + Itaconate + CoA <=> ADP + Orthophosphate + Itaconyl-CoA (R02404, EC 6.2.1.5). Catalysed by succinyl-CoA synthetase alpha subunit: Mchl_1927, Mchl_4206; succinyl-CoA synthetase beta subunit: Mchl_1926, Mchl_4207.
* GTP <=> GMP. GTP + H2O <=> GMP + Diphosphate (R00426, EC 3.6.1.9). Catalysed by nucleoside triphosphate diphosphatase: Mchl_4281.
* GTP <=> Guanosine 3'-diphosphate 5'-triphosphate. ATP + GTP <=> AMP + Guanosine 3'-diphosphate 5'-triphosphate (R00429, EC 2.7.6.5). Catalysed by GTP diphosphokinase / guanosine-3',5'-bis(diphosphate) 3'-diphosphatase: Mchl_3520.
* Guanosine 3'-diphosphate 5'-triphosphate <=> Guanosine 3',5'-bis(diphosphate). Guanosine 3'-diphosphate 5'-triphosphate + H2O <=> Guanosine 3',5'-bis(diphosphate) + Orthophosphate (R03409, EC 3.6.1.11, 3.6.1.40). Catalysed by exopolyphosphatase / guanosine-5'-triphosphate,3'-diphosphate pyrophosphatase: Mchl_2342, Mchl_3742.
* Guanosine 3',5'-bis(diphosphate) <=> GDP. Guanosine 3',5'-bis(diphosphate) + H2O <=> GDP + Diphosphate (R00336, EC 3.1.7.2). Catalysed by GTP diphosphokinase / guanosine-3',5'-bis(diphosphate) 3'-diphosphatase: Mchl_3520; guanosine-3',5'-bis(diphosphate) 3'-pyrophosphohydrolase: Mchl_3243.
* GDP <=> GTP. GTP + Pyruvate <=> GDP + Phosphoenolpyruvate (R00430, EC 2.7.1.40). Catalysed by pyruvate kinase: Mchl_1043, Mchl_2971.
* GTP <=> 3',5'-Cyclic GMP. GTP <=> 3',5'-Cyclic GMP + Diphosphate (R00434, EC 4.6.1.1). Catalysed by adenylate cyclase: Mchl_0617, Mchl_1274, Mchl_3399, Mchl_3403, Mchl_3512, Mchl_5244.
* Guanine <=> GMP. GMP + Diphosphate <=> Guanine + 5-Phospho-alpha-D-ribose 1-diphosphate (R01229, EC 2.4.2.8). Catalysed by hypoxanthine phosphoribosyltransferase: Mchl_3087.
* Xanthine <=> Xanthosine 5'-phosphate. Xanthosine 5'-phosphate + Diphosphate <=> Xanthine + 5-Phospho-alpha-D-ribose 1-diphosphate (R02142, EC 2.4.2.8). Catalysed by hypoxanthine phosphoribosyltransferase: Mchl_3087.
* Xanthosine 5'-phosphate <=> Xanthosine. Xanthosine 5'-phosphate + H2O <=> Xanthosine + Orthophosphate (R02719, EC 3.1.3.5). Catalysed by 5'/3'-nucleotidase: Mchl_4603; 5'-nucleotidase / UDP-sugar diphosphatase: Mchl_1750.
* Xanthosine <=> Xanthine. Xanthosine + Orthophosphate <=> Xanthine + alpha-D-Ribose 1-phosphate (R02297, EC 2.4.2.1). Catalysed by purine-nucleoside phosphorylase: Mchl_3192.
* dGTP <=> dGMP. dGTP + H2O <=> dGMP + Diphosphate (R01855, EC 3.6.1.-). Catalysed by XTP/dITP diphosphohydrolase: Mchl_0435.
* dGTP <=> Deoxyguanosine. dGTP + H2O <=> Deoxyguanosine + Triphosphate (R01856, EC 3.1.5.1). Catalysed by dGTPase: Mchl_3702.
* Deoxyguanosine <=> dGMP. dGMP + H2O <=> Deoxyguanosine + Orthophosphate (R01968, EC 3.1.3.5, 3.1.3.89). Catalysed by 5'/3'-nucleotidase: Mchl_4603; 5'-nucleotidase: Mchl_4675; 5'-nucleotidase / UDP-sugar diphosphatase: Mchl_1750.
* Deoxyguanosine <=> Guanine. Deoxyguanosine + Orthophosphate <=> Guanine + 2-Deoxy-D-ribose 1-phosphate (R01969, EC 2.4.2.1). Catalysed by purine-nucleoside phosphorylase: Mchl_3192.
* Dihydrofolate <=> Folate. Dihydrofolate + NAD+ <=> Folate + NADH + H+ (R02235, EC 1.5.1.3). Catalysed by dihydrofolate reductase: Mchl_2886.
* Folate <=> Tetrahydrofolate. Tetrahydrofolate + 2 NAD+ <=> Folate + 2 NADH + 2 H+ (R00937, EC 1.5.1.3). Catalysed by dihydrofolate reductase: Mchl_2886.
* Tetrahydrofolate <=> 10-Formyltetrahydrofolate. 10-Formyltetrahydrofolate + H2O <=> Formate + Tetrahydrofolate (R00944, EC 3.5.1.10). Catalysed by formyltetrahydrofolate deformylase: Mchl_5699.
* Folinic acid <=> 5,10-Methenyltetrahydrofolate. ATP + Folinic acid + H+ <=> ADP + Orthophosphate + 5,10-Methenyltetrahydrofolate (R02301, EC 6.3.3.2). Catalysed by 5-formyltetrahydrofolate cyclo-ligase: Mchl_2640.
* Tetrahydrofolate <=> 10-Formyltetrahydrofolate. L-Methionyl-tRNA + 10-Formyltetrahydrofolate <=> Tetrahydrofolate + N-Formylmethionyl-tRNA (R03940, EC 2.1.2.9). Catalysed by methionyl-tRNA formyltransferase: Mchl_1190, Mchl_1917, Mchl_2763.
* Tetrahydrofolate <=> 5,10-Methenyltetrahydrofolate. 5'-Phosphoribosylglycinamide + 5,10-Methenyltetrahydrofolate + H2O <=> 5'-Phosphoribosyl-N-formylglycinamide + Tetrahydrofolate (R04326, EC 2.1.2.2). Catalysed by phosphoribosylglycinamide formyltransferase 1: Mchl_2337.
* Folate <=> Tetrahydrofolate. Tetrahydrofolate + 2 NADP+ <=> Folate + 2 NADPH + 2 H+ (R00940, EC 1.5.1.3). Catalysed by dihydrofolate reductase: Mchl_2886.
* Dihydrofolate <=> Folate. Dihydrofolate + NADP+ <=> Folate + NADPH + H+ (R02236, EC 1.5.1.3). Catalysed by dihydrofolate reductase: Mchl_2886.
* L-Methionine <=> Methanethiol. O-Acetyl-L-homoserine + Methanethiol <=> L-Methionine + Acetate (R00651, EC 2.5.1.49). Catalysed by O-acetylhomoserine (thiol)-lyase: Mchl_2764, Mchl_3473, Mchl_3654, Mchl_5065.
* Thiosulfate <=> Sulfite. Thiosulfate + Cyanide ion <=> Sulfite + Thiocyanate (R01931, EC 2.8.1.1). Catalysed by thiosulfate/3-mercaptopyruvate sulfurtransferase: Mchl_2791.
* Sulfite <=> Sulfate. Sulfite + H2O + 2 Ferricytochrome c <=> Sulfate + 2 Ferrocytochrome c + 2 H+ (R00528, EC 1.8.2.1). Catalysed by sulfite dehydrogenase (cytochrome) subunit B: Mchl_5387; sulfite dehydrogenase (cytochrome) subunit A: Mchl_5388.
* AMP <=> Adenine. AMP + H2O <=> Adenine + D-Ribose 5-phosphate (R00182, EC 3.2.2.4). Catalysed by AMP nucleosidase: Mchl_0721.
* Adenosine <=> Adenine. Adenosine + Orthophosphate <=> Adenine + alpha-D-Ribose 1-phosphate (R01561, EC 2.4.2.1). Catalysed by purine-nucleoside phosphorylase: Mchl_3192; purine-nucleoside/S-methyl-5'-thioadenosine phosphorylase / adenosine deaminase: Mchl_3109.
* AMP <=> Adenine. AMP + Diphosphate <=> Adenine + 5-Phospho-alpha-D-ribose 1-diphosphate (R00190, EC 2.4.2.7). Catalysed by adenine phosphoribosyltransferase: Mchl_0611.
* ATP <=> AMP. ATP + H2O <=> AMP + Diphosphate (R00087, EC 3.6.1.9). Catalysed by nucleoside triphosphate diphosphatase: Mchl_4281.
* ATP <=> 3',5'-Cyclic AMP. ATP <=> 3',5'-Cyclic AMP + Diphosphate (R00089, EC 4.6.1.1). Catalysed by adenylate cyclase: Mchl_0617, Mchl_1274, Mchl_3399, Mchl_3403, Mchl_3512, Mchl_5244.
* dATP <=> dADP. dATP + Pyruvate <=> dADP + Phosphoenolpyruvate (R01138, EC 2.7.1.40). Catalysed by pyruvate kinase: Mchl_1043, Mchl_2971.
* dADP <=> dAMP. ATP + dAMP <=> ADP + dADP (R01547, EC 2.7.4.3). Catalysed by adenylate kinase: Mchl_2458.
* dAMP <=> Deoxyadenosine. dAMP + H2O <=> Deoxyadenosine + Orthophosphate (R02088, EC 3.1.3.5, 3.1.3.89). Catalysed by 5'/3'-nucleotidase: Mchl_4603; 5'-nucleotidase: Mchl_4675; 5'-nucleotidase / UDP-sugar diphosphatase: Mchl_1750.
* Deoxyadenosine <=> Adenine. Deoxyadenosine + Orthophosphate <=> Adenine + 2-Deoxy-D-ribose 1-phosphate (R02557, EC 2.4.2.1). Catalysed by purine-nucleoside phosphorylase: Mchl_3192.
* Sulfite <=> Sulfate. Sulfite + Oxygen + H2O <=> Sulfate + Hydrogen peroxide (R00533, EC 1.8.3.1). Catalysed by sulfite oxidase: Mchl_4218.
* Dimethyl sulfone <=> Methanesulfonic acid. Dimethyl sulfone + 2 Reduced FMN + 2 Oxygen <=> Methanesulfonic acid + Formaldehyde + 2 FMN + 2 H2O (R10203, EC 1.14.14.35). Catalysed by dimethylsulfone monooxygenase: Mchl_3956.
* Methanesulfonic acid <=> Sulfite. Methanesulfonic acid + Reduced FMN + Oxygen <=> FMN + Sulfite + H2O + Formaldehyde (R10206, EC 1.14.14.34, 1.14.14.5). Catalysed by FMN reductase: Mchl_3713; alkanesulfonate monooxygenase: Mchl_1331, Mchl_3667, Mchl_3717.
* L-Methionine <=> L-Methionine S-oxide. L-Methionine + Thioredoxin disulfide + H2O <=> L-Methionine S-oxide + Thioredoxin (R02025, EC 1.8.4.14). Catalysed by L-methionine (R)-S-oxide reductase: Mchl_3922.
* Cob(I)yrinate a,c diamide <=> Adenosyl cobyrinate a,c diamide. Cob(I)yrinate a,c diamide + ATP <=> Adenosyl cobyrinate a,c diamide + Triphosphate (R05220, EC 2.5.1.17). Catalysed by cob(I)alamin adenosyltransferase: Mchl_1821; cob(I)alamin adenosyltransferase: Mchl_1723, Mchl_5722.
* Phytyl diphosphate <=> Geranylgeranyl diphosphate. Geranylgeranyl diphosphate + 3 H+ + 3 NADPH <=> Phytyl diphosphate + 3 NADP+ (R02063, EC 1.3.1.83). Catalysed by geranylgeranyl diphosphate/geranylgeranyl-bacteriochlorophyllide a reductase: Mchl_5289.
* 1-(5'-Phosphoribosyl)-5-amino-4-imidazolecarboxamide <=> 5-Amino-4-imidazolecarboxyamide. 1-(5'-Phosphoribosyl)-5-amino-4-imidazolecarboxamide + Diphosphate <=> 5-Amino-4-imidazolecarboxyamide + 5-Phospho-alpha-D-ribose 1-diphosphate (R04378, EC 2.4.2.7). Catalysed by adenine phosphoribosyltransferase: Mchl_0611.
* Hypoxanthine <=> Adenine. Adenine + H2O <=> Hypoxanthine + Ammonia (R01244, EC 3.5.4.2). Catalysed by adenine deaminase: Mchl_3740.
* Hypoxanthine <=> Deoxyinosine. Deoxyinosine + Orthophosphate <=> Hypoxanthine + 2-Deoxy-D-ribose 1-phosphate (R02748, EC 2.4.2.1). Catalysed by purine-nucleoside phosphorylase: Mchl_3192.
* IMP <=> Hypoxanthine. IMP + Diphosphate <=> Hypoxanthine + 5-Phospho-alpha-D-ribose 1-diphosphate (R01132, EC 2.4.2.8). Catalysed by hypoxanthine phosphoribosyltransferase: Mchl_3087.
* all-trans-Neurosporene <=> Chloroxanthin. all-trans-Neurosporene + H2O <=> Chloroxanthin (R07532, EC 4.2.1.131). Catalysed by carotenoid 1,2-hydratase: Mchl_2952.
* Chloroxanthin <=> 3,4-Dihydrospheroidene. Chloroxanthin + S-Adenosyl-L-methionine <=> 3,4-Dihydrospheroidene + S-Adenosyl-L-homocysteine (R07533, EC 2.1.1.210). Catalysed by demethylspheroidene O-methyltransferase: Mchl_2955.
* Chloroxanthin <=> Demethylspheroidene (R07534, EC 1.3.99.27). Catalysed by 1-hydroxycarotenoid 3,4-desaturase: Mchl_2953.
* Demethylspheroidene <=> Spheroidene. Demethylspheroidene + S-Adenosyl-L-methionine <=> Spheroidene + S-Adenosyl-L-homocysteine (R07535, EC 2.1.1.210). Catalysed by demethylspheroidene O-methyltransferase: Mchl_2955.
* Spheroidene <=> Hydroxyspheroidene. Spheroidene + H2O <=> Hydroxyspheroidene (R07536, EC 4.2.1.131). Catalysed by carotenoid 1,2-hydratase: Mchl_2952.
* Spheroidenone <=> Hydroxyspheroidenone. Spheroidenone + H2O <=> Hydroxyspheroidenone (R07539, EC 4.2.1.131). Catalysed by carotenoid 1,2-hydratase: Mchl_2952.
* Dimethylallyl diphosphate <=> tRNA containing 6-isopentenyladenosine. Dimethylallyl diphosphate + tRNA adenine <=> Diphosphate + tRNA containing 6-isopentenyladenosine (R01122, EC 2.5.1.75). Catalysed by tRNA dimethylallyltransferase: Mchl_2881.
* D-Fructose <=> D-Fructose 6-phosphate. ATP + D-Fructose <=> ADP + D-Fructose 6-phosphate (R00760, EC 2.7.1.4). Catalysed by fructokinase: Mchl_2600.
* D-Fructose 1-phosphate <=> Glycerone phosphate. D-Fructose 1-phosphate <=> Glycerone phosphate + D-Glyceraldehyde (R02568, EC 4.1.2.13). Catalysed by fructose-bisphosphate aldolase, class II: Mchl_2646.
* D-Mannose <=> D-Mannose 6-phosphate. Protein N(pi)-phospho-L-histidine + D-Mannose <=> Protein histidine + D-Mannose 6-phosphate (R02630, EC 2.7.1.191). Catalysed by mannose PTS system EIIA component: Mchl_1397.
* alpha-D-Glucose <=> beta-D-Glucose (R01602, EC 5.1.3.3). Catalysed by aldose 1-epimerase: Mchl_3099.
* beta-D-Glucose <=> beta-D-Glucose 6-phosphate. ATP + beta-D-Glucose <=> ADP + beta-D-Glucose 6-phosphate (R01600, EC 2.7.1.2). Catalysed by glucokinase: Mchl_4862.
* CTP <=> CMP. CTP + H2O <=> CMP + Diphosphate (R00515, EC 3.6.1.9, 3.6.1.-). Catalysed by nucleoside triphosphate diphosphatase: Mchl_4281; nucleoside triphosphate pyrophosphatase: Mchl_1769, Mchl_2852.
* CMP <=> Cytidine. CMP + H2O <=> Cytidine + Orthophosphate (R00511, EC 3.1.3.5). Catalysed by 5'/3'-nucleotidase: Mchl_4603; 5'-nucleotidase / UDP-sugar diphosphatase: Mchl_1750.
* Cytidine <=> Uridine. Cytidine + H2O <=> Uridine + Ammonia (R01878, EC 3.5.4.5). Catalysed by cytidine deaminase: Mchl_3193.
* Uracil <=> Cytosine. Cytosine + H2O <=> Uracil + Ammonia (R00974, EC 3.5.4.1). Catalysed by cytosine/creatinine deaminase: Mchl_2042.
* CDP <=> CMP. ATP + CMP <=> ADP + CDP (R00512, EC 2.7.4.25). Catalysed by CMP/dCMP kinase: Mchl_2406.
* dCTP <=> dUTP. dCTP + H2O <=> dUTP + Ammonia (R02325, EC 3.5.4.13). Catalysed by dCTP deaminase: Mchl_0404.
* dUDP <=> dUMP. ATP + dUMP <=> ADP + dUDP (R02098, EC 2.7.4.9). Catalysed by dTMP kinase: Mchl_4562.
* L-Lysine <=> (3S)-3,6-Diaminohexanoate (R00461, EC 5.4.3.2). Catalysed by lysine 2,3-aminomutase: Mchl_3228.
* (S)-5-Amino-3-oxohexanoic acid <=> L-3-Aminobutyryl-CoA. (S)-5-Amino-3-oxohexanoic acid + Acetyl-CoA <=> L-3-Aminobutyryl-CoA + Acetoacetate (R10564, EC 2.3.1.247). Catalysed by 3-keto-5-aminohexanoate cleavage enzyme: Mchl_1418, Mchl_1554, Mchl_5151.
* D-Lysine <=> 6-Amino-2-oxohexanoate. D-Lysine + 2-Oxo acid <=> 6-Amino-2-oxohexanoate + D-Amino acid (R02851, EC 2.6.1.21). Catalysed by D-alanine transaminase: Mchl_0960.
* L-Serine <=> Dehydroalanine. L-Serine <=> Dehydroalanine + H2O (R00590, EC 4.3.1.17). Catalysed by L-serine dehydratase: Mchl_4035.
* L-Serine <=> 5,10-Methylenetetrahydromethanopterin. L-Serine + 5,6,7,8-Tetrahydromethanopterin <=> 5,10-Methylenetetrahydromethanopterin + Glycine + H2O (R09099, EC 2.1.2.1). Catalysed by glycine hydroxymethyltransferase: Mchl_3495.
* N-Acetyl-D-glucosamine <=> N-Acetyl-alpha-D-glucosamine 1-phosphate. N-Acetyl-D-glucosamine + ATP <=> N-Acetyl-alpha-D-glucosamine 1-phosphate + ADP (R08968, EC 2.7.1.162, 2.7.1.-). Catalysed by N-acetylmuramate 1-kinase: Mchl_4895.
* Chitobiose <=> N-Acetyl-D-glucosamine. Chitobiose + H2O <=> 2 N-Acetyl-D-glucosamine (R00022, EC 3.2.1.52). Catalysed by beta-N-acetylhexosaminidase: Mchl_3707.
* Uroporphyrinogen I <=> Coproporphyrinogen I. Uroporphyrinogen I <=> Coproporphyrinogen I + 4 CO2 (R04972, EC 4.1.1.37). Catalysed by uroporphyrinogen decarboxylase: Mchl_1772.
* Protoporphyrin <=> Magnesium protoporphyrin. ATP + Protoporphyrin + Magnesium cation + H2O <=> ADP + Orthophosphate + Magnesium protoporphyrin + 2 H+ (R03877, EC 6.6.1.1). Catalysed by magnesium chelatase subunit H: Mchl_5281; magnesium chelatase subunit I: Mchl_2728.
* Magnesium protoporphyrin <=> Magnesium protoporphyrin monomethyl ester. S-Adenosyl-L-methionine + Magnesium protoporphyrin <=> S-Adenosyl-L-homocysteine + Magnesium protoporphyrin monomethyl ester (R04237, EC 2.1.1.11). Catalysed by magnesium-protoporphyrin O-methyltransferase: Mchl_5279.
* Links NADPH + Magnesium protoporphyrin monomethyl ester and NADP+ + Divinylprotochlorophyllide. Magnesium protoporphyrin monomethyl ester + 3 NADPH + 3 H+ + 3 Oxygen <=> Divinylprotochlorophyllide + 3 NADP+ + 5 H2O (R10068, EC 1.14.13.81). Catalysed by magnesium-protoporphyrin IX monomethyl ester (oxidative) cyclase: Mchl_5273.
* Chlorophyllide <=> Chlorophyll a. Chlorophyllide + Phytyl diphosphate <=> Chlorophyll a + Diphosphate (R06284, EC 2.5.1.62). Catalysed by chlorophyll/bacteriochlorophyll a synthase: Mchl_5287.
* Protochlorophyllide <=> Chlorophyllide. Chlorophyllide + Oxidized ferredoxin + 2 ADP + 2 Orthophosphate <=> Protochlorophyllide + Reduced ferredoxin + 2 ATP + 2 H2O (R06282, EC 1.3.7.7). Catalysed by light-independent protochlorophyllide reductase subunit L: Mchl_5280; light-independent protochlorophyllide reductase subunit N: Mchl_5283; light-independent protochlorophyllide reductase subunit B: Mchl_5282.
* Heme <=> Heme O. Heme + H2O + trans,trans-Farnesyl diphosphate <=> Heme O + Diphosphate (R07411, EC 2.5.1.141). Catalysed by heme o synthase: Mchl_3585.
* Heme O <=> Heme A. Heme O + H2O + 2 Acceptor <=> Heme A + 2 Reduced acceptor (R07412, EC 1.17.99.9). Catalysed by heme a synthase: Mchl_1888.
* Hydroxyproline <=> L-1-Pyrroline-3-hydroxy-5-carboxylate. Hydroxyproline + NAD+ <=> L-1-Pyrroline-3-hydroxy-5-carboxylate + NADH + H+ (R03291, EC 1.5.1.2). Catalysed by pyrroline-5-carboxylate reductase: Mchl_4063.
* Hydroxyproline <=> L-1-Pyrroline-3-hydroxy-5-carboxylate. Hydroxyproline + NADP+ <=> L-1-Pyrroline-3-hydroxy-5-carboxylate + NADPH + H+ (R03293, EC 1.5.1.2). Catalysed by pyrroline-5-carboxylate reductase: Mchl_4063.
* alpha-D-Ribose 1-phosphate <=> D-Ribose 5-phosphate (R01057, EC 5.4.2.2, 5.4.2.7). Catalysed by phosphoglucomutase: Mchl_3113; phosphopentomutase: Mchl_2210; phosphomannomutase / phosphoglucomutase: Mchl_4493.
* UMP <=> UTP. UTP + H2O <=> UMP + Diphosphate (R00662, EC 3.6.1.9, 3.6.1.-). Catalysed by nucleoside triphosphate diphosphatase: Mchl_4281; nucleoside triphosphate pyrophosphatase: Mchl_1769, Mchl_2852.
* UMP <=> Uridine. UMP + H2O <=> Uridine + Orthophosphate (R00963, EC 3.1.3.5). Catalysed by 5'/3'-nucleotidase: Mchl_4603; 5'-nucleotidase / UDP-sugar diphosphatase: Mchl_1750.
* UMP <=> Uracil. UMP + Diphosphate <=> Uracil + 5-Phospho-alpha-D-ribose 1-diphosphate (R00966, EC 2.4.2.9). Catalysed by uracil phosphoribosyltransferase: Mchl_1827.
* Riboflavin <=> FMN. FMN + H2O <=> Riboflavin + Orthophosphate (R00548, EC 3.1.3.2). Catalysed by acid phosphatase (class A): Mchl_1849.
* Thiamin diphosphate <=> Thiamin monophosphate. Thiamin diphosphate + H2O <=> Thiamin monophosphate + Orthophosphate (R00615, EC 3.6.1.-). Catalysed by ribosome biogenesis GTPase / thiamine phosphate phosphatase: Mchl_1149.
* Thiamin diphosphate <=> Thiamin triphosphate. Thiamin diphosphate + ADP <=> Thiamin triphosphate + AMP (R11319, EC 2.7.4.3). Catalysed by adenylate kinase: Mchl_2458.
* Inositol 1-phosphate <=> myo-Inositol. Inositol 1-phosphate + H2O <=> myo-Inositol + Orthophosphate (R01185, EC 3.1.3.25). Catalysed by myo-inositol-1(or 4)-monophosphatase: Mchl_0612, Mchl_0855.
* myo-Inositol <=> 2,4,6/3,5-Pentahydroxycyclohexanone. myo-Inositol + NAD+ <=> 2,4,6/3,5-Pentahydroxycyclohexanone + NADH + H+ (R01183, EC 1.1.1.18). Catalysed by myo-inositol 2-dehydrogenase / D-chiro-inositol 1-dehydrogenase: Mchl_3978.
* Menaquinone <=> Menaquinol. Menaquinone + H+ + NADH <=> Menaquinol + NAD+ (R02964, EC 1.6.5.2). Catalysed by NAD(P)H dehydrogenase (quinone): Mchl_2033, Mchl_3280; NAD(P)H dehydrogenase (quinone): Mchl_4647; NAD(P)H dehydrogenase (quinone): Mchl_4391.
* 2-Polyprenyl-6-methoxyphenol <=> 2-Polyprenyl-6-methoxy-1,4-benzoquinone. 2-Polyprenyl-6-methoxyphenol + Oxygen <=> 2-Polyprenyl-6-methoxy-1,4-benzoquinone + H2O (R08773, EC 1.14.13.-). Catalysed by 2-octaprenyl-6-methoxyphenol hydroxylase: Mchl_2363, Mchl_4269.
* 2-Polyprenyl-6-methoxy-1,4-benzoquinone <=> 2-Polyprenyl-3-methyl-6-methoxy-1,4-benzoquinone. 2-Polyprenyl-6-methoxy-1,4-benzoquinone + S-Adenosyl-L-methionine <=> 2-Polyprenyl-3-methyl-6-methoxy-1,4-benzoquinone + S-Adenosyl-L-homocysteine (R08774). Catalysed by demethylmenaquinone methyltransferase / 2-methoxy-6-polyprenyl-1,4-benzoquinol methylase: Mchl_4297.
* Links Ubiquinol and Ubiquinone. 2 Ubiquinol + Oxygen + 4 H+ <=> 2 Ubiquinone + 2 H2O + 4 H+ (R11325, EC 7.1.1.7). Catalysed by cytochrome bd ubiquinol oxidase subunit I: Mchl_1560, Mchl_2253, Mchl_4143; cytochrome bd ubiquinol oxidase subunit II: Mchl_0713, Mchl_1561, Mchl_4142.
* Links Ubiquinol and Ubiquinone. 2 Ubiquinol + Oxygen + 8 H+ <=> 2 Ubiquinone + 2 H2O + 8 H+ (R11335, EC 7.1.1.3). Catalysed by cytochrome o ubiquinol oxidase subunit II: Mchl_4706; cytochrome o ubiquinol oxidase subunit I: Mchl_4705.
* meso-2,6-Diaminoheptanedioate <=> UDP-N-acetylmuramoyl-L-alanyl-gamma-D-glutamyl-meso-2,6-diaminopimelate. ATP + UDP-N-acetylmuramoyl-L-alanyl-D-glutamate + meso-2,6-Diaminoheptanedioate <=> ADP + Orthophosphate + UDP-N-acetylmuramoyl-L-alanyl-gamma-D-glutamyl-meso-2,6-diaminopimelate (R02788, EC 6.3.2.13). Catalysed by UDP-N-acetylmuramoyl-L-alanyl-D-glutamate--2,6-diaminopimelate ligase: Mchl_5101.
* UDP-N-acetylmuramoyl-L-alanyl-gamma-D-glutamyl-meso-2,6-diaminopimelate <=> UDP-N-acetylmuramoyl-L-alanyl-D-glutamyl-6-carboxy-L-lysyl-D-alanyl-D-alanine. ATP + UDP-N-acetylmuramoyl-L-alanyl-gamma-D-glutamyl-meso-2,6-diaminopimelate + D-Alanyl-D-alanine <=> ADP + Orthophosphate + UDP-N-acetylmuramoyl-L-alanyl-D-glutamyl-6-carboxy-L-lysyl-D-alanyl-D-alanine (R04617, EC 6.3.2.10). Catalysed by UDP-N-acetylmuramoyl-tripeptide--D-alanyl-D-alanine ligase: Mchl_5100.
* UDP-N-acetylmuramoyl-L-alanyl-D-glutamyl-6-carboxy-L-lysyl-D-alanyl-D-alanine <=> Undecaprenyl-diphospho-N-acetylmuramoyl-L-alanyl-D-glutamyl-meso-2,6-diaminopimeloyl-D-alanyl-D-alanine. UDP-N-acetylmuramoyl-L-alanyl-D-glutamyl-6-carboxy-L-lysyl-D-alanyl-D-alanine + di-trans,poly-cis-Undecaprenyl phosphate <=> UMP + Undecaprenyl-diphospho-N-acetylmuramoyl-L-alanyl-D-glutamyl-meso-2,6-diaminopimeloyl-D-alanyl-D-alanine (R05630, EC 2.7.8.13). Catalysed by phospho-N-acetylmuramoyl-pentapeptide-transferase: Mchl_5099.
* Undecaprenyl-diphospho-N-acetylmuramoyl-L-alanyl-D-glutamyl-meso-2,6-diaminopimeloyl-D-alanyl-D-alanine <=> Undecaprenyl-diphospho-N-acetylmuramoyl-(N-acetylglucosamine)-L-alanyl-D-glutamyl-meso-2,6-diaminopimeloyl-D-alanyl-D-alanine. Undecaprenyl-diphospho-N-acetylmuramoyl-L-alanyl-D-glutamyl-meso-2,6-diaminopimeloyl-D-alanyl-D-alanine + UDP-N-acetyl-alpha-D-glucosamine <=> Undecaprenyl-diphospho-N-acetylmuramoyl-(N-acetylglucosamine)-L-alanyl-D-glutamyl-meso-2,6-diaminopimeloyl-D-alanyl-D-alanine + UDP (R05032, EC 2.4.1.227). Catalysed by UDP-N-acetylglucosamine--N-acetylmuramyl-(pentapeptide) pyrophosphoryl-undecaprenol N-acetylglucosamine transferase: Mchl_0145, Mchl_1393, Mchl_3168.
* UDP-glucose <=> D-Glucose 1-phosphate. UDP-glucose + H2O <=> UMP + D-Glucose 1-phosphate (R00287, EC 3.6.1.9). Catalysed by nucleoside triphosphate diphosphatase: Mchl_4281.
* Sucrose <=> D-Glucose + D-Fructose. Sucrose + H2O <=> D-Fructose + D-Glucose (R00801, EC 3.2.1.20). Catalysed by alpha-glucosidase: Mchl_2303.
* alpha,alpha-Trehalose <=> D-Glucose. alpha,alpha-Trehalose + H2O <=> 2 D-Glucose (R00010, EC 3.2.1.28). Catalysed by alpha,alpha-trehalase: Mchl_1434.
* alpha,alpha-Trehalose <=> D-Glucose. alpha,alpha-Trehalose + Orthophosphate <=> D-Glucose + beta-D-Glucose 1-phosphate (R02727, EC 2.4.1.64). Catalysed by alpha,alpha-trehalose phosphorylase: Mchl_0497, Mchl_1279.
* UDP-glucose <=> alpha,alpha'-Trehalose 6-phosphate. UDP-glucose + alpha-D-Glucose 6-phosphate <=> UDP + alpha,alpha'-Trehalose 6-phosphate (R02737, EC 2.4.1.15). Catalysed by trehalose 6-phosphate synthase: Mchl_1829.
* alpha,alpha'-Trehalose 6-phosphate <=> alpha,alpha-Trehalose. alpha,alpha'-Trehalose 6-phosphate + H2O <=> alpha,alpha-Trehalose + Orthophosphate (R02778, EC 3.1.3.12). Catalysed by trehalose 6-phosphate phosphatase: Mchl_4863.
* UDP-glucose <=> Cellulose. UDP-glucose + Cellulose <=> UDP + Cellulose (R02889, EC 2.4.1.12). Catalysed by cellulose synthase (UDP-forming): Mchl_1567, Mchl_4805.
* Cellobiose <=> D-Glucose. Cellobiose + H2O <=> 2 D-Glucose (R00306, EC 3.2.1.21). Catalysed by beta-glucosidase: Mchl_2737.
* Cellodextrin <=> Cellobiose. Cellodextrin + (n-2) H2O <=> (n-2) D-Glucose + Cellobiose (R02887, EC 3.2.1.21). Catalysed by beta-glucosidase: Mchl_2737.
